Valine, leucine and isoleucine degradation in Lysinibacillus fusiformis
Subsystem of KBase model GCF_000724775.3, a genome-scale metabolic model of Lysinibacillus fusiformis. It holds 21 reactions and 24 genes.
The model file names no subsystems; reactions are grouped by the subsystem or pathway that their identifiers have in BiGG, VMH, KEGG or MetaCyc, so a group may be only a fragment of its pathway.

1. (2S,3S)-3-hydroxy-2-methylbutanoyl-CoA:NAD+ oxidoreductase (rxn02933_c0), EC 1.1.1.178, 1.1.1.35
   NAD + 2-methyl-3-hydroxy-butyryl-CoA <=> NADH + H+ + 2-Methylacetoacetyl-CoA  (cytosol)
   Genes: HR49_RS05025 and HR49_RS16590 and HR49_RS04940

2. acetyl-CoA:propanoyl-CoA 2-C-acetyltransferase (rxn00676_c0), EC 2.3.1.16, 2.3.1.9
   Acetyl-CoA + Propionyl-CoA <=> CoA + 2-Methylacetoacetyl-CoA  (cytosol)
   Genes: HR49_RS21155 or (HR49_RS05030 and HR49_RS16595 and HR49_RS17725)

3. 2-methylpropanoyl-CoA:enzyme N6-(dihydrolipoyl)lysine S-(2-methylpropanoyl)transferase (rxn01925_c0), EC 2.3.1.168
   Dihydrolipoamide + Isobutyryl-CoA <=> CoA + S-(2-Methylpropionyl)-dihydrolipoamide  (cytosol)
   Genes: HR49_RS09000

4. rxn07431 (rxn07431_c0), EC 1.2.4.4
   Lipoamide + 2-Methyl-1-hydroxypropyl-TPP <=> TPP + S-(2-Methylpropionyl)-dihydrolipoamide  (cytosol)
   Genes: HR49_RS08990 and HR49_RS08995

5. rxn07434 (rxn07434_c0), EC 1.2.4.4
   TPP + H+ + 3MOP => CO2 + 2-Methyl-1-hydroxybutyl-TPP  (cytosol)
   Genes: HR49_RS08990 and HR49_RS08995

6. rxn07435 (rxn07435_c0), EC 1.2.4.4
   Lipoamide + 2-Methyl-1-hydroxybutyl-TPP <=> TPP + S-(2-Methylbutanoyl)-dihydrolipoamide-E  (cytosol)
   Genes: HR49_RS08990 and HR49_RS08995

7. rxn07433 (rxn07433_c0), EC 1.2.4.4
   Lipoamide + 3-Methyl-1-hydroxybutyl-TPP <=> TPP + S-(3-Methylbutanoyl)-dihydrolipoamide-E  (cytosol)
   Genes: HR49_RS08990 and HR49_RS08995

8. rxn07430 (rxn07430_c0), EC 1.2.4.4
   TPP + H+ + 3-Methyl-2-oxobutanoate => CO2 + 2-Methyl-1-hydroxypropyl-TPP  (cytosol)
   Genes: HR49_RS08990 and HR49_RS08995

9. rxn07432 (rxn07432_c0), EC 1.2.4.4
   TPP + H+ + 4MOP <=> CO2 + 3-Methyl-1-hydroxybutyl-TPP  (cytosol)
   Genes: HR49_RS08990 and HR49_RS08995

10. 3-methylbutanoyl-CoA:enzyme N6-(dihydrolipoyl)lysine S-(3-methylbutanoyl)transferase (rxn06586_c0), EC 2.3.1.168
   Dihydrolipoamide + Isovaleryl-CoA <=> CoA + S-(3-Methylbutanoyl)-dihydrolipoamide-E  (cytosol)
   Genes: HR49_RS09000

11. (S)-2-methylbutanoyl-CoA:enzyme N6-(dihydrolipoyl)lysine S-(2-methylbutanoyl)transferase (rxn06335_c0), EC 2.3.1.168
   Dihydrolipoamide + 2-Methylbutyryl-CoA <=> CoA + S-(2-Methylbutanoyl)-dihydrolipoamide-E  (cytosol)
   Genes: HR49_RS09000

12. (S)-3-Hydroxy-3-methylglutaryl-CoA hydro-lyase (trans-3-methylglutaconyl-CoA-forming) (rxn01504_c0), EC 4.2.1.18
   HMG-CoA <=> H2O + 3-Methylglutaconyl-CoA  (cytosol)
   Genes: HR49_RS21545

13. 3-Methylcrotonoyl-CoA:carbon-dioxide ligase (ADP-forming) (rxn02889_c0), EC 6.4.1.4
   ATP + H2CO3 + Dimethylacryloyl-CoA <=> ADP + Phosphate + H+ + 3-Methylglutaconyl-CoA  (cytosol)
   Genes: HR49_RS21540 and HR49_RS21560

14. L-Valine:NAD+ oxidoreductase(deaminating) (rxn01045_c0), EC 1.4.1.-, 1.4.1.23, 1.4.1.9
   H2O + NAD + L-Valine <=> NADH + NH3 + H+ + 3-Methyl-2-oxobutanoate  (cytosol)
   Genes: HR49_RS08980

15. (S)-3-Hydroxyisobutyryl-CoA hydro-lyase (rxn02949_c0), EC 4.2.1.17
   H2O + Methacrylyl-CoA <=> (S)-3-Hydroxyisobutyryl-CoA  (cytosol)
   Genes: HR49_RS21495 and HR49_RS06680 and HR49_RS12465 and HR49_RS11760 and HR49_RS19090

16. (S)-3-Hydroxyisobutyryl-CoA hydrolase (rxn03433_c0), EC 3.1.2.4
   H2O + (S)-3-Hydroxyisobutyryl-CoA => CoA + H+ + 3-Hydroxyisobutyrate  (cytosol)
   Genes: HR49_RS11765

17. L-leucine:NAD+ oxidoreductase(deaminating) (rxn00804_c0), EC 1.4.1.9
   H2O + NAD + L-Leucine <=> NADH + NH3 + H+ + 4MOP  (cytosol)
   Genes: HR49_RS08980

18. (2S,3S)-3-Hydroxy-2-methylbutanoyl-CoA hydro-liase (rxn02934_c0), EC 4.2.1.17
   2-methyl-3-hydroxy-butyryl-CoA <=> H2O + Tiglyl-CoA  (cytosol)
   Genes: (HR49_RS21495 and HR49_RS06680 and HR49_RS12465 and HR49_RS11760 and HR49_RS19090) or HR49_RS05025

19. Methylmalonyl-CoA epimerase (rxn01996_c0), EC 5.1.99.1
   L-methylmalonyl-CoA <=> D-methylmalonyl-CoA  (cytosol)
   Genes: mce

20. 3-Methylbutanoyl-CoA:(acceptor) 2,3-oxidoreductase (rxn02866_c0), EC 1.3.8.4, 1.3.99.10, 1.3.99.3
   FADH2 + Dimethylacryloyl-CoA => FAD + H+ + Isovaleryl-CoA  (cytosol)
   Genes: HR49_RS21570

21. (R)-Methylmalonyl-CoA CoA-carbonylmutase (rxn00602_c0), EC 5.4.99.2
   L-methylmalonyl-CoA <=> Succinyl-CoA  (cytosol)
   Genes: icmF and HR49_RS09005